ppGpp biosynthesis in an organism or community that the file does not name
Subsystem of output_pathwaytools_ec042 (PaulineGHG/aucomana), a genome-scale metabolic model of an organism or community that the file does not name. It holds 5 reactions and 3 genes.

1. GTP pyrophosphokinase (GDPPYPHOSKIN-RXN)
   ATP + GDP → AMP + ppGpp + H+  (cytosol)
   Genes: EC042_2981

2. guanosine-3',5'-bis(diphosphate) 3'-pyrophosphohydrolase (PPGPPSYN-RXN)
   ppGpp + H2O → diphosphate + GDP  (cytosol)
   Genes: EC042_3983

3. GTP pyrophosphokinase (GTPPYPHOSKIN-RXN)
   ATP + GTP → pppGpp + AMP + H+  (cytosol)
   Genes: EC042_2981

4. guanosine-5'-triphosphate,3'-diphosphate pyrophosphatase (PPPGPPHYDRO-RXN)
   H2O + pppGpp → ppGpp + H+ + phosphate  (cytosol)
   Genes: EC042_4156

5. guanosine-3',5'-bis(diphosphate) 3'-pyrophosphohydrolase (RXN0-6427)
   pppGpp + H2O → GTP + diphosphate  (cytosol)
   Genes: EC042_3983

Genes: EC042_2981, EC042_3983, EC042_4156